SRR9275422.asm1 (Gibbons-Lab/2021_microbiome_course_data): Xylan Metabolism
Organism: an organism or community that the file does not name
4 reactions and 2 genes.
The model file names no subsystems; reactions are grouped by the subsystem or pathway that their identifiers have in BiGG, VMH, KEGG or MetaCyc, so a group may be only a fragment of its pathway.

- H2O + Xylan (4 backbone units, 1 glcur side chain) <-> D-Glucuronate + Xylotetraose in the cytosol. Alpha-glucuronidase, de-branching xylan, no gene assigned.
- 3 H2O + Xylotetraose <-> 4 D-Xylose in the cytosol. Exo-xylosidase, encoded by k141_24_10 or k141_24_4.
- 2 H2O + Xylotriose <-> 3 D-Xylose in the cytosol. Exo-xylosidase, encoded by k141_24_10 or k141_24_4.
- H2O + Xylobiose <-> 2 D-Xylose in the cytosol. Exo-xylosidase, encoded by k141_24_10 or k141_24_4.